One subsystem of GCF_964243965.1 (pascalaldo/bigg_models_data), a genome-scale metabolic model of an organism or community that the file does not name: 13 reactions and 20 genes.
The model file names no subsystems; reactions are grouped by the subsystem or pathway that their identifiers have in BiGG, VMH, KEGG or MetaCyc, so a group may be only a fragment of its pathway.

1. L-arginine transport via ABC system, EC 3.6.3.21
   L-Arginine [extracellular space] + ATP [cytosol] + H2O [cytosol] => ADP [cytosol] + L-Arginine [cytosol] + H+ [cytosol] + Phosphate [cytosol]
   Genes: CLOINNGCF_964243965_13235 or CLOINNGCF_964243965_13240 or CLOINNGCF_964243965_17095 or (CLOINNGCF_964243965_13840 and CLOINNGCF_964243965_13845 and CLOINNGCF_964243965_13850)

2. L-asparagine transport via ABC system
   L-Asparagine [extracellular space] + ATP [cytosol] + H2O [cytosol] => ADP [cytosol] + L-Asparagine [cytosol] + H+ [cytosol] + Phosphate [cytosol]
   Genes: CLOINNGCF_964243965_13235 or CLOINNGCF_964243965_13240 or CLOINNGCF_964243965_17095

3. Glycine transport via ABC system
   ATP [cytosol] + Glycine [extracellular space] + H2O [cytosol] => ADP [cytosol] + Glycine [cytosol] + H+ [cytosol] + Phosphate [cytosol]
   Genes: CLOINNGCF_964243965_13235 or CLOINNGCF_964243965_13240 or CLOINNGCF_964243965_17095

4. L-lysine transport via ABC system, EC 3.6.3.21
   ATP [cytosol] + H2O [cytosol] + L-Lysine [extracellular space] => ADP [cytosol] + H+ [cytosol] + L-Lysine [cytosol] + Phosphate [cytosol]
   Genes: CLOINNGCF_964243965_13235 or CLOINNGCF_964243965_13240 or CLOINNGCF_964243965_17095

5. NAabc
   ATP [cytosol] + H2O [cytosol] + Sodium [extracellular space] => ADP [cytosol] + H+ [cytosol] + Sodium [cytosol] + Phosphate [cytosol]
   Genes: CLOINNGCF_964243965_03460 or CLOINNGCF_964243965_13630

6. NO3abc
   ATP [cytosol] + H2O [cytosol] + Nitrate [extracellular space] => ADP [cytosol] + H+ [cytosol] + Nitrate [cytosol] + Phosphate [cytosol]
   Genes: CLOINNGCF_964243965_13995 or CLOINNGCF_964243965_16910 or (CLOINNGCF_964243965_18095 and CLOINNGCF_964243965_18100 and CLOINNGCF_964243965_18105)

7. PHEabc
   ATP [cytosol] + H2O [cytosol] + L-Phenylalanine [extracellular space] => ADP [cytosol] + H+ [cytosol] + L-Phenylalanine [cytosol] + Phosphate [cytosol]
   Genes: CLOINNGCF_964243965_13235 or CLOINNGCF_964243965_13240 or CLOINNGCF_964243965_17095

8. PPATabc
   ATP [cytosol] + H2O [cytosol] + Phosphonate [extracellular space] => ADP [cytosol] + H+ [cytosol] + Phosphate [cytosol] + Phosphonate [cytosol]
   Genes: CLOINNGCF_964243965_09440 or CLOINNGCF_964243965_09455

9. Raffinose transport via ABC system (import)
   ATP [cytosol] + H2O [cytosol] + Raffinose [extracellular space] => ADP [cytosol] + H+ [cytosol] + Phosphate [cytosol] + Raffinose [cytosol]

10. L-serine transport via ABC system
   ATP [cytosol] + H2O [cytosol] + L-Serine [extracellular space] => ADP [cytosol] + H+ [cytosol] + Phosphate [cytosol] + L-Serine [cytosol]
   Genes: CLOINNGCF_964243965_13235 or CLOINNGCF_964243965_13240 or CLOINNGCF_964243965_17095

11. L-threonine transport via ABC system
   ATP [cytosol] + H2O [cytosol] + L-Threonine [extracellular space] => ADP [cytosol] + H+ [cytosol] + Phosphate [cytosol] + L-Threonine [cytosol]
   Genes: CLOINNGCF_964243965_13235 or CLOINNGCF_964243965_13240 or CLOINNGCF_964243965_17095 or (CLOINNGCF_964243965_15165 and CLOINNGCF_964243965_15170 and CLOINNGCF_964243965_15175 and CLOINNGCF_964243965_15180 and CLOINNGCF_964243965_15185)

12. TRPabc
   ATP [cytosol] + H2O [cytosol] + L-Tryptophan [extracellular space] => ADP [cytosol] + H+ [cytosol] + Phosphate [cytosol] + L-Tryptophan [cytosol]
   Genes: CLOINNGCF_964243965_13235 or CLOINNGCF_964243965_13240 or CLOINNGCF_964243965_17095

13. TYRabc
   ATP [cytosol] + H2O [cytosol] + L-Tyrosine [extracellular space] => ADP [cytosol] + H+ [cytosol] + Phosphate [cytosol] + L-Tyrosine [cytosol]
   Genes: CLOINNGCF_964243965_13235 or CLOINNGCF_964243965_13240 or CLOINNGCF_964243965_17095

Subsystem: ATP-driven transport